modelGb7_bin15 (Angione-Lab/XTREAM-WP2-metabolic-modelling): Propanoate metabolism
Organism: an organism or community that the file does not name
5 reactions and 2 genes.
The model file names no subsystems; reactions are grouped by the subsystem or pathway that their identifiers have in BiGG, VMH, KEGG or MetaCyc, so a group may be only a fragment of its pathway.

1. Acetyl-CoA synthase (propionate) (ACS2), EC 6.2.1.17
   ATP + CoA + Propionate (n-C3:0) -> AMP + Propanoyl-CoA + Diphosphate  (cytosol)
   Genes: NODE_501_length_28927_cov_98_015655

2. PACPT_1
   CoA + Propionyladenylate <-> AMP + Propanoyl-CoA  (cytosol)

3. Propionyl-CoA carboxylase (PPCOAC), EC 6.4.1.3
   ATP + Bicarbonate + Propanoyl-CoA -> ADP + H+ + (S)-Methylmalonyl-CoA + Phosphate  (cytosol)
   Genes: NODE_593_length_26813_cov_114_910120

4. APAT_1
   ATP + Propionate (n-C3:0) <-> Propionyladenylate + Diphosphate  (cytosol)

5. (S)-Methylmalonate semialdehyde:NAD+ oxidoreductase (CoA-propanoylating) (MMTSAO), EC 1.2.1.27
   CoA + (S)-Methylmalonate semialdehyde + NAD+ -> CO2 + NADH + Propanoyl-CoA  (cytosol)

Genes: NODE_501_length_28927_cov_98_015655, NODE_593_length_26813_cov_114_910120